Aminosugar metabolism in Campylobacter coli H6
Subsystem of AGORA2 Campylobacter coli H6, a genome-scale metabolic model of Campylobacter coli H6, version 2.01. It holds 11 reactions and 12 genes.

1. N-Acetylneuraminate 9-Phosphate Pyruvate-Lyase (Pyruvate-Phosphorylating), EC 2.5.1.57
   N-acetyl-D-mannosamine 6-phosphate(2-) + Water + Phosphoenolpyruvate → N-Acetylneuraminate 9-phosphate + hydrogenphosphate  (cytosol)
   Genes: metK [WP_002777165.1]
   MetaNetX MNXR95288

2. UDPglucosamine 4-epimerase
   UDP-glucosamine ⇌ UDP-galactosamine  (cytosol)
   Genes: CCO91_RS03240 or CCO91_RS00600 or WP_002777216.1

3. Glutamine-Fructose-6-Phosphate Transaminase, EC 2.6.1.16
   D-Fructose 6-phosphate + L-glutamine → D-Glucosamine 6-phosphate + L-glutamate  (cytosol)
   Genes: 887309.3.1310.peg
   MetaNetX MNXR100107

4. UDP-N-Acetylglucosamine Diphosphorylase, EC 2.7.7.23
   N-Acetyl-D-glucosamine 1-phosphate + proton + UTP → Diphosphate + UDP-N-acetyl-alpha-D-glucosamine(2-)  (cytosol)
   Genes: 887309.3.679_5_4.peg
   MetaNetX MNXR105033

5. UDP-N-acetylglucosamine 2-epimerase, EC 5.1.3.14
   UDP-N-acetyl-alpha-D-glucosamine(2-) ⇌ UDP-N-acetyl-D-mannosamine  (cytosol)
   Genes: CCO91_RS03755 or WP_002841624.1
   MetaNetX MNXR55976

6. UDP-N-acetyl-D-glucosamine 2-epimerase (Hydrolysis), EC 3.2.1.183, 5.1.3.14, 5.1.3.7
   Water + UDP-N-acetyl-alpha-D-glucosamine(2-) ⇌ N-acetyl-D-mannosamine + proton + UDP  (cytosol)
   Genes: WP_002841624.1 or CCO91_RS03755
   KEGG R00414; MetaNetX MNXR105025

7. N-acetylneuraminate synthase, EC 2.5.1.56, 4.1.3.19
   N-acetyl-D-mannosamine + Water + Phosphoenolpyruvate → N-acetylneuraminate + hydrogenphosphate  (cytosol)
   Genes: legI [WP_002794799.1] or metK [WP_002777165.1]
   MetaNetX MNXR26433

8. UDP-N-Acetylglucosamine 4-Epimerase, EC 5.1.3.7
   UDP-N-acetyl-alpha-D-glucosamine(2-) ⇌ UDP-N-acetyl-D-galactosamine(2-)  (cytosol)
   Genes: CCO91_RS00600 or WP_002777216.1 or CCO91_RS03240
   MetaNetX MNXR55978

9. UDP-N-acetylglucosamine acyltransferase, EC 2.3.1.129
   (R)-3-Hydroxytetradecanoyl-[acyl-carrier protein] + UDP-N-acetyl-alpha-D-glucosamine(2-) ⇌ acyl carrier protein + UDP-3-O-(3-hydroxytetradecanoyl)-N-acetylglucosamine  (cytosol)
   Genes: lpxA [WP_002778038.1] or CCO91_RS08095
   MetaNetX MNXR38095

10. UDP-N-acetylglucosamine 1-carboxyvinyltransferase (EC 2.5.1.7)
   Phosphoenolpyruvate + UDP-N-acetyl-alpha-D-glucosamine(2-) ⇌ hydrogenphosphate + UDP-N-acetyl-3-O-(1-carboxyvinyl)-D-glucosamine  (cytosol)
   MetaNetX MNXR55980

11. UDPgalactopyranose mutase, EC 5.4.99.9
   UDP-D-galactose(2-) → UDP-D-galacto-1,4-furanose  (cytosol)
   Genes: WP_002837088.1
   MetaNetX MNXR55999

Genes: metK, legI, CCO91_RS03240, CCO91_RS00600, WP_002777216.1, 887309.3.1310.peg, CCO91_RS03755, WP_002841624.1, lpxA, CCO91_RS08095, 887309.3.679_5_4.peg, WP_002837088.1